# Cardiolipin Biosynthesis CL(a-13:0/i-13:0/a-15:0/i-22:0) (SMP0045629, PW046535)

Organism: Homo sapiens
Category: Disease

## Summary
Cardiolipin (CL) is an important component of the inner mitochondrial membrane where it constitutes about 20% of the total lipid composition. It is essential for the optimal function of numerous enzymes that are involved in mitochondrial energy metabolism. (Wikipedia) Cardiolipin biosynthesis occurs mainly in the mitochondria, but there also exists an alternative synthesis route for CDP-diacylglycerol that takes place in the endoplasmic reticulum. This second route may supplement this pathway. All membrane-localized enzymes are coloured dark green in the image. First, dihydroxyacetone phosphate (or glycerone phosphate) from glycolysis is used by the cytosolic enzyme glycerol-3-phosphate dehydrogenase [NAD(+)] to synthesize sn-glycerol 3-phosphate. Second, the mitochondrial outer membrane enzyme glycerol-3-phosphate acyltransferase esterifies an acyl-group to the sn-1 position of sn-glycerol 3-phosphate to form 1-acyl-sn-glycerol 3-phosphate (lysophosphatidic acid or LPA). Third, the enzyme 1-acyl-sn-glycerol-3-phosphate acyltransferase converts LPA into phosphatidic acid (PA or 1,2-diacyl-sn-glycerol 3-phosphate) by esterifying an acyl-group to the sn-2 position of the glycerol backbone. PA is then transferred to the inner mitochondrial membrane to continue cardiolipin synthesis. Fourth, magnesium-dependent phosphatidate cytidylyltransferase catalyzes the conversion of PA into CDP-diacylglycerol. Fifth, CDP-diacylglycerol--glycerol-3-phosphate 3-phosphatidyltransferase synthesizes phosphatidylglycerophosphate (PGP). Sixth, phosphatidylglycerophosphatase and protein-tyrosine phosphatase dephosphorylates PGP to form phosphatidylglycerol (PG). Last, cardiolipin synthase catalyzes the synthesis of cardiolipin by transferring a phosphatidyl group from a second CDP-diacylglycerol to PG. It requires a divalent metal cation cofactor. Newly synthesized cardiolipins undergo remodeling, a process carried out by the enzyme tafazzin. A mutated tafazzin gene disrupts this post-synthetic remodeling and causes Barth syndrome (BTHS), an X-linked human disease (PMID: 16973164). BTHS patients seem to lack acyl specificity and consequently, many potential cardiolipin species can exist (PMID: 16226238).

## Reactions
1. NADH + Dihydroxyacetone phosphate + Hydrogen Ion => NAD + Glycerol 3-phosphate; catalysed by Glycerol-3-phosphate dehydrogenase [NAD(+)], cytoplasmic (GPD1)
2. Anteisotridecanoyl-CoA + Glycerol 3-phosphate => Coenzyme A + LPA(a-13:0/0:0); catalysed by Glycerol-3-phosphate acyltransferase 1, mitochondrial (GPAM)
3. LPA(a-13:0/0:0) + Isotridecanoyl-CoA => Coenzyme A + PA(a-13:0/i-13:0); catalysed by 1-acyl-sn-glycerol-3-phosphate acyltransferase epsilon (AGPAT5)
4. Cytidine triphosphate + PA(a-13:0/i-13:0) => CDP-DG(a-13:0/i-13:0) + Pyrophosphate; catalysed by Phosphatidate cytidylyltransferase 2 (CDS2); EC 2.7.7.41
5. CDP-DG(a-13:0/i-13:0) + Glycerol 3-phosphate => Cytidine monophosphate + PGP(a-13:0/i-13:0); catalysed by CDP-diacylglycerol--glycerol-3-phosphate 3-phosphatidyltransferase, mitochondrial (PGS1); EC 2.7.8.5
6. PGP(a-13:0/i-13:0) + Water => PG(a-13:0/i-13:0) + Phosphate; catalysed by Phosphatidylglycerophosphatase and protein-tyrosine phosphatase 1 (PTPMT1)
7. CDP-DG(a-15:0/i-22:0) + PG(a-13:0/i-13:0) => Cytidine monophosphate + CL(a-13:0/i-13:0/a-15:0/i-22:0); catalysed by Cardiolipin synthase (CRLS1)

## Linked pathways
Glycolysis via Dihydroxyacetone phosphate

## Proteins
Phosphatidate cytidylyltransferase 2 (CDS2, O95674); Cardiolipin synthase (CRLS1, Q9UJA2); CDP-diacylglycerol--glycerol-3-phosphate 3-phosphatidyltransferase, mitochondrial (PGS1, Q32NB8); Glycerol-3-phosphate acyltransferase 1, mitochondrial (GPAM, Q9HCL2); Glycerol-3-phosphate dehydrogenase [NAD(+)], cytoplasmic (GPD1, P21695); Phosphatidylglycerophosphatase and protein-tyrosine phosphatase 1 (PTPMT1, Q8WUK0); 1-acyl-sn-glycerol-3-phosphate acyltransferase epsilon (AGPAT5, Q9NUQ2)

## Metabolites
Anteisotridecanoyl-CoA; CDP-DG(a-13:0/i-13:0); CDP-DG(a-15:0/i-22:0); CL(a-13:0/i-13:0/a-15:0/i-22:0); Coenzyme A; Cytidine monophosphate; Cytidine triphosphate; Dihydroxyacetone phosphate; Glycerol 3-phosphate; Hydrogen Ion; Isotridecanoyl-CoA; LPA(a-13:0/0:0); NAD; NADH; PA(a-13:0/i-13:0); PG(a-13:0/i-13:0); PGP(a-13:0/i-13:0); Phosphate; Pyrophosphate; Water

## References
PMID 16678169, PMID 21173190, PMID 22409430, PMID 18238778, PMID 16460752, PMID 24549054, PMID 7772607, PMID 14702039, PMID 17974005